SRR9220767.asm1 (Gibbons-Lab/2021_microbiome_course_data), a genome-scale metabolic model of an organism or community that the file does not name: subsystems with one or two reactions
The model file names no subsystems; reactions are grouped by the subsystem or pathway that their identifiers have in BiGG, VMH, KEGG or MetaCyc, so a group may be only a fragment of its pathway.

1 2 Propanediol Catabolism
- (R)-Propane-1,2-diol => H2O + Propanal in the cytosol. R Propane 1 2 diol dehydratase, no gene assigned.

Central Metabolism
- 3-Hydroxypropanal + H+ + Nicotinamide adenine dinucleotide - reduced <=> 1,3-Propanediol + Nicotinamide adenine dinucleotide in the cytosol. 1,3-propanediol dehydrogenase (EC 1.1.1.202), encoded by k141_48_55.
- Flavin adenine dinucleotide oxidized + Glycerol 3-phosphate <=> Dihydroxyacetone phosphate + Flavin adenine dinucleotide reduced in the cytosol. Glycerol-3-phosphate dehydrogenase (FAD) (EC 1.1.5.3, 1.1.99.5), encoded by k141_34_83.

Ubiquinone and other terpenoid-quinone biosynthesis
- 2-Oxoglutarate + H+ + Isochorismate <=> 2-Succinyl-6-hydroxy-2,4-cyclohexadiene-1-carboxylate + CO2 + Pyruvate in the cytosol. 2 succinyl 6 hydroxy 2 4 cyclohexadiene 1 carboxylate synthase (EC 2.2.1.9, 2.5.1.64, 4.1.1.71, 4.1.3.-, 4.2.99.20), encoded by k141_15_183.
- All-trans-Heptaprenyl diphosphate + Isopentenyl diphosphate => All-trans-Octaprenyl diphosphate + Diphosphate in the cytosol. R05611, encoded by k141_8_120.

Benzoate degradation
- Coenzyme A + 3-Oxoadipyl-CoA => Acetyl-CoA + Succinyl-CoA in the cytosol. 3-oxoadipyl-CoA thiolase (EC 2.3.1.16, 2.3.1.174), encoded by k141_33_49.

Urea cycle and metabolism of amino groups
- 4-Aminobutanal + H2O + Nicotinamide adenine dinucleotide phosphate <=> 4-Aminobutanoate + 2 H+ + Nicotinamide adenine dinucleotide phosphate - reduced in the cytosol. 4-Aminobutyraldehyde:NAD+ oxidoreductase (EC 1.2.1.3), no gene assigned.

Alternate Carbon and Nitrogen source, Hydroxy proline metabolism
- Trans 4 Hydroxy L proline <=> Cis 4 Hydroxy D proline in the cytosol. 4 hydroxyproline epimerase, encoded by k141_15_167.

PHB byosynthesis
- Acetoacetyl-CoA + H+ + Nicotinamide adenine dinucleotide phosphate - reduced <=> (R)-3-Hydroxybutyryl-CoA + Nicotinamide adenine dinucleotide phosphate in the cytosol. Acetoacetyl CoA reductase (EC 1.1.1.36), encoded by k141_15_228.

Aminosugars metabolism
- N-Acetyl-D-glucosamine 6-phosphate <=> N-Acetyl-D-glucosamine 1-phosphate in the cytosol. Phosphoacetylglucosamine mutase (EC 5.4.2.3), encoded by k141_22_92.

Selenoamino acid metabolism
- O-Acetyl-L-serine + Selenide => Acetate + Selenocysteine in the cytosol. O3-Acetyl-L-serine acetate-lyase (adding hydrogen sulfide), cytosol (EC 2.5.1.47), encoded by k141_15_47.
- Nicotinamide adenine dinucleotide phosphate - reduced + Selenocysteine => L-Alanine + Nicotinamide adenine dinucleotide phosphate + Selenide in the cytosol. Selenocysteine lyase (nadph), encoded by k141_15_161 or k141_41_138.

Alternate Carbon, Butanediol Metabolism
- R Acetoin + Coenzyme A + Nicotinamide adenine dinucleotide => Acetaldehyde + Acetyl-CoA + H+ + Nicotinamide adenine dinucleotide - reduced in the cytosol. Acetoin dehydrogenase, encoded by k141_46_48 or (k141_45_203 and k141_46_48).

Pyruvate Met
- Acetyl phosphate + H2O => Acetate + H+ + Phosphate in the cytosol. Acylphosphatase (2) (EC 3.6.1.7), encoded by k141_36_180.

Vitamins & Cofactor Biosynthesis
- Adenosyl cobinamide + H2O <=> Adenosyl-cobyric acid + 1-Aminopropan-2-ol in the cytosol. MNXR85327 (EC 3.5.1.90), encoded by k141_25_20.

Coenzymes and prosthetic groups
- 5-amino-1-(5-phospho-D-ribosyl)imidazole + H2O => 4-Amino-5-hydroxymethyl-2-methylpyrimidine + Glycolaldehyde + 0.5 O2 + Phosphate in the cytosol. 4 amino 5 hydroxymethyl 2 methylpyrimidine synthetase, encoded by k141_8_125.
- Dethiobiotin + 2 Sulfur => Biotin + Hydrogen sulfide in the cytosol. Biotin synthase (EC 2.8.1.6), encoded by k141_51_1.

IMP Biosynthesis
- 5-amino-1-(5-phospho-D-ribosyl)imidazole + CO2 <=> 5-amino-1-(5-phospho-D-ribosyl)imidazole-4-carboxylate + H+ in the cytosol. Phosphoribosylaminoimidazole carboxylase (EC 4.1.1.21), encoded by k141_46_30 or k141_46_31 or (k141_46_30 and k141_46_31).

Arabinogalactan biosynthesis
- D Arabinose + H+ + Nicotinamide adenine dinucleotide phosphate - reduced => Arabl D c + Nicotinamide adenine dinucleotide phosphate in the cytosol. ALDR, no gene assigned.
- Arabl D c + Nicotinamide adenine dinucleotide => H+ + Nicotinamide adenine dinucleotide - reduced + D-Xylulose in the cytosol. AL4D, no gene assigned.

Stickland Reaction
- (S)-3-Methyl-2-oxopentanoate + L-Glutamate <=> 2-Oxoglutarate + L-Isoleucine in the cytosol. Branched-chain-amino-acid transaminase, encoded by k141_15_27.
- 2-Oxoglutarate + D-Alanine <=> D-Glutamate + Pyruvate in the cytosol. D-alanine transaminase (EC 2.6.1.21), encoded by k141_41_185.

Ubiquinone Biosynthesis
- 2-Demethylmenaquinone 8 + S-Adenosyl-L-methionine + H+ => S-Adenosyl-L-homocysteine + Menaquinol 8 in the cytosol. S-adenosylmethione:2-demthylmenaquinone methyltransferase (menaquinone 8), no gene assigned.

Cofactor and Prosthetic Group Biosynthesis, Pantothenate and CoA Biosynthesis
- ATP + H+ + Pantetheine 4'-phosphate => Dephospho-CoA + Diphosphate in the cytosol. ATP:pantetheine-4'-phosphate adenylyltransferase (EC 2.7.7.3), encoded by k141_32_18.

Sulfur metabolism
- Adenosine 5'-phosphosulfate + Reduced thioredoxin => AMP + 2 H+ + Sulfite + Oxidized thioredoxin in the cytosol. Adenosine 5'-phosphosulfate reductase; (EC 1.8.4.10), encoded by k141_45_96.

Pentose and glucuronate interconversions
- L-Arabinose + H+ + Nicotinamide adenine dinucleotide phosphate - reduced => L Arabinitol + Nicotinamide adenine dinucleotide phosphate in the cytosol. Arabinose reductase (EC 1.1.1.2, 1.1.1.21), encoded by k141_25_166 or k141_33_54.

ARG transport
- L-Arginine [extracellular space] + Ornithine [cytosol] <=> L-Arginine [cytosol] + Ornithine [extracellular space]. Arginine/ornithine antiporter, encoded by k141_41_49.

Alternate Carbon and Nitrogen source, Ectoine Metabolism
- L-Aspartate 4-semialdehyde + H2O + Nicotinamide adenine dinucleotide phosphate => L-Aspartate + 2 H+ + Nicotinamide adenine dinucleotide phosphate - reduced in the cytosol. L aspartate semialdehyde dehydrogenase  NADP, encoded by k141_34_96.

ROS Detoxification
- 2 Hydrogen peroxide => 2 H2O + O2 in the cytosol. Catalase (EC 1.11.1.21, 1.11.1.6), encoded by k141_51_18.
- 2 H+ + 2 Superoxide anion => Hydrogen peroxide + O2 in the cytosol. Superoxide dismutase (EC 1.15.1.1), encoded by k141_5_4.

Other Amino Acid Metabolism
- Choline + Nicotinamide adenine dinucleotide => Betaine aldehyde + H+ + Nicotinamide adenine dinucleotide - reduced in the cytosol. Choline dehydrogenase (EC 1.1.1.1), encoded by k141_48_55.

Pyrimidine Biosynthesis
- Nicotinamide adenine dinucleotide - reduced + Orotate + H+ => (S)-Dihydroorotate + Nicotinamide adenine dinucleotide in the cytosol. Dihydoorotic acid dehydrogenase (EC 1.3.1.14), encoded by k141_15_90.

Phenylacetyl-CoA pathway
- 1,2-Dihydroxy-1,2-dihydrophenylacetyl-CoA + Coenzyme A + 2 H2O => (3S)-3-Hydroxyadipyl-CoA + Acetyl-CoA + Hydrogen + H+ in the cytosol. 1,2-Dihydroxy-1,2-dihydrophenylacetyl-CoA Hydratase/Isomerase/Ketothiolase complex, no gene assigned.

Methionine Salvage
- 2,3-diketo-5-methylthio-1-phosphopentane + H2O => 1,2-Dihydroxy-5-(methylthio)pent-1-en-3-one + Phosphate in the cytosol. Enolase-phosphatase E1 (EC 3.1.3.77), no gene assigned.

Fatty Acid Degradation
- ATP + Coenzyme A + Tetradecanoate (n-C14:0) => AMP + Diphosphate + Tetradecanoyl-CoA (n-C14:0CoA) in the cytosol. Fatty acid  CoA ligase  tetradecanoate, encoded by k141_15_186 or k141_15_187 or k141_5_115.

Methane metabolism
- Formate + Nicotinamide adenine dinucleotide => CO2 + Nicotinamide adenine dinucleotide - reduced in the cytosol. Formate dehydrogenase (EC 1.2.1.2), encoded by k141_33_13 or k141_8_27.

Phosphate and sulfur
- Flavin mononucleotide reduced C17H21N4O9P + O2 + Taurine => Aminoacetaldehyde C2H5NO + FMN C17H19N4O9P + H2O + H+ + Sulfite in the cytosol. FMN dependent monooxygenase  taurine, no gene assigned.

Cholesterol metabolism
- Farnesyl diphosphate + Isopentenyl diphosphate => Geranylgeranyl diphosphate + Diphosphate in the cytosol. Farnesyltranstransferase (EC 2.5.1.29), encoded by k141_25_161 or k141_5_84 or k141_8_120.
- Acetoacetyl-CoA + Acetyl-CoA + H2O => Coenzyme A + H+ + Hydroxymethylglutaryl CoA in the cytosol. Hydroxymethylglutaryl CoA synthase (EC 2.3.3.10), encoded by k141_33_48.

Terpenoid backbone biosynthesis
- Geranylgeranyl diphosphate + Isopentenyl diphosphate => All trans Pentaprenyl diphosphate + Diphosphate in the cytosol. Geranylgeranyltranstransferase (EC 2.5.1.81), encoded by k141_5_84 or k141_8_120.
- Isopentenyl diphosphate + All trans Pentaprenyl diphosphate => All trans Hexaprenyl diphosphate + Diphosphate in the cytosol. Trans pentaprenyltranstransferase (EC 2.5.1.-), encoded by k141_8_120.

Glucan Metabolism
- Beta-1,3/1,4-glucan (Barley, n=4, Glc beta1->3,4 Glc) + 3 H2O => 4 D-Glucose in the cytosol. Glucan hydrolysis by beta-1,4- and beta-1,3 glucosidase, encoded by k141_25_196.
- Beta-1,3/1,4-glucan (Barley, n=6, Glc beta1->3,4 Glc) + 5 H2O => 6 D-Glucose in the cytosol. Glucan hydrolysis by beta-1,4- and beta-1,3 glucosidase, encoded by k141_25_196.

Putative Transporters
- 4-Aminobutanoate [cytosol] + L-Glutamate [extracellular space] <=> 4-Aminobutanoate [extracellular space] + L-Glutamate [cytosol]. 4-aminobutyrate/glutamate antiport, encoded by k141_41_60.

Glutathione metabolism
- 2 Reduced glutathione + Hydrogen peroxide => Oxidized glutathione + 2 H2O in the extracellular space. Glutathione peroxidase (EC 1.11.1.9), encoded by k141_45_225.
- 2 Reduced glutathione + Hydrogen peroxide => Oxidized glutathione + 2 H2O in the cytosol. Glutathione peridoxase (EC 1.11.1.9), encoded by k141_45_225.

Teichoic acid biosynthesis
- All trans Hexaprenyl diphosphate + Isopentenyl diphosphate => All-trans-Heptaprenyl diphosphate + Diphosphate in the cytosol. Trans-hexaprenyltranstransferase (EC 2.5.1.-), encoded by k141_8_120.

Sulfite metabolism
- Mercaptopyruvate + Sulfite => Pyruvate + Thiosulfate in the cytosol. 3-Mercaptopyruvate:Cyanide Sulfurtransferase, no gene assigned.

Lipids
- Acetyl-CoA + 17 H+ + 6 Malonyl CoA + 12 Nicotinamide adenine dinucleotide phosphate - reduced => 6 CO2 + 7 Coenzyme A + 5 H2O + 12 Nicotinamide adenine dinucleotide phosphate + Tetradecanoate (n-C14:0) in the cytosol. B-ketoacyl synthetase (n-C14:0) (EC 2.3.1.41), encoded by (k141_15_28 and k141_30_31 and k141_30_33 and k141_30_34 and k141_30_35) or (k141_15_38 and k141_30_31 and k141_30_33 and k141_30_34 and k141_30_35 and k141_30_37).

Fatty acid elongation
- Acetyl-CoA + 20 H+ + 7 Malonyl CoA + 14 Nicotinamide adenine dinucleotide phosphate - reduced => 7 CO2 + 8 Coenzyme A + 6 H2O + Hexadecanoate (n-C16:0) + 14 Nicotinamide adenine dinucleotide phosphate in the cytosol. B-ketoacyl synthetase (palmitate, n-C16:0) (EC 2.3.1.41, 2.3.1.85), encoded by (k141_30_31 and k141_30_35) or (k141_15_28 and k141_30_33 and k141_30_34 and k141_30_35) or (k141_15_38 and k141_30_31 and k141_30_33 and k141_30_34 and k141_30_35 and k141_30_37).

L-alpha-aminoadipic acid (L-AAA) biosynthesis
- 2-Oxoglutarate + L-Lysine <=> L 2 Aminoadipate 6 semialdehyde + L-Glutamate in the cytosol. R00457, no gene assigned.

Laminarine Metabolism
- H2O + Laminaribiose => 2 D-Glucose in the cytosol. Laminaribiase, encoded by k141_25_196.

Membrane Metabolism
- ATP + (R)-3-Hydroxybutanoate + 2 L-Lysine + 2 Nicotinamide adenine dinucleotide phosphate + 3.5 O2 + Octanoyl-CoA (n-C8:0CoA) + Salicylate + L-Serine => ADP + Carboxymycobactin T (R=8 carbon, final carbon is carboxyl group) + CO2 + Coenzyme A + 5 H2O + 2 H+ + 2 Nicotinamide adenine dinucleotide phosphate - reduced + Phosphate in the cytosol. MCBTS3, encoded by k141_5_115.

Cofactor and Prosthetic Group Biosynthesis, Terpenoid backbone biosynthesis
- 2-C-methyl-D-erythritol 4-phosphate + CTP + H+ => 4-(cytidine 5'-diphospho)-2-C-methyl-D-erythritol + Diphosphate in the cytosol. 2-C-methyl-D-erythritol 4-phosphate cytidylyltransferase, encoded by k141_5_23.

Inositol phosphate metabolism
- D-Glucose 6-phosphate => 1D-myo-Inositol 1-phosphate in the cytosol. Myo Inositol 1 phosphate synthase (EC 5.5.1.4), encoded by k141_36_47.

Nicotinate and nicotinamide metabolism
- H+ + Nicotinate + 5-Phospho-alpha-D-ribose 1-diphosphate <=> Nicotinate D-ribonucleotide + Diphosphate in the cytosol. NAPRTase (rev) (EC 2.4.2.11), encoded by k141_41_200.
- L-Aspartate + Nicotinamide adenine dinucleotide => 2 H+ + Iminoaspartate + Nicotinamide adenine dinucleotide - reduced in the cytosol. L-aspartate oxidase (EC 1.4.1.21), no gene assigned.

Channel-type facilitator
- Nitrite [cytosol] <=> Nitrite [extracellular space]. Nitrite transport, extracellular, encoded by k141_41_98.
- Zinc [extracellular space] => Zinc [cytosol]. Cation Diffusion Facilitator (Cdf) Tcdb:2.A.4.2.3, encoded by k141_15_70 or k141_34_95 or k141_55_22 or k141_5_79.

Other
- H+ + Ammonia <=> Ammonium in the cytosol. Ammomnium proton dissociation, spontaneous (no gene).

Biomass and maintenance functions
- ATP + H2O => ADP + H+ + Phosphate in the cytosol. Nucleoside-triphosphatase (ATP) (EC 3.6.1.15, 3.6.1.3, 3.6.1.5, 3.6.1.8, 3.6.3.1, 3.6.3.10, 3.6.3.11, 3.6.3.12, 3.6.3.14, 3.6.3.15, 3.6.3.16, 3.6.3.17, 3.6.3.18, 3.6.3.19, 3.6.3.2, 3.6.3.20, 3.6.3.21, 3.6.3.22, 3.6.3.23, 3.6.3.24, 3.6.3.25, 3.6.3.26, 3.6.3.27, 3.6.3.28, 3.6.3.29, 3.6.3.3, 3.6.3.30, 3.6.3.31, 3.6.3.32, 3.6.3.33, 3.6.3.34, 3.6.3.35, 3.6.3.36, 3.6.3.37, 3.6.3.38, 3.6.3.39, 3.6.3.4, 3.6.3.40, 3.6.3.41, 3.6.3.42, 3.6.3.43, 3.6.3.44, 3.6.3.46, 3.6.3.47, 3.6.3.48, 3.6.3.49, 3.6.3.5, 3.6.3.50, 3.6.3.51, 3.6.3.52, 3.6.3.53, 3.6.3.54, 3.6.3.6, 3.6.3.7, 3.6.3.8, 3.6.3.9, 3.6.4.1, 3.6.4.10, 3.6.4.11, 3.6.4.12, 3.6.4.13, 3.6.4.2, 3.6.4.3, 3.6.4.4, 3.6.4.5, 3.6.4.6, 3.6.4.7, 3.6.4.8, 3.6.4.9), encoded by k141_25_211 or k141_8_23.
- ATP + H2O => ADP + H+ + Phosphate in the cytosol. ATP maintenance requirement (EC 3.6.1.15, 3.6.1.3, 3.6.1.5), no gene assigned.

ORN transport
- ATP [cytosol] + H2O [cytosol] + Ornithine [extracellular space] => ADP [cytosol] + H+ [cytosol] + Ornithine [cytosol] + Phosphate [cytosol]. Ornithine transport via ABC system (EC 3.6.3.21), encoded by k141_25_30.

TCA cycle
- ATP + Bicarbonate + Pyruvate => ADP + H+ + Oxaloacetate + Phosphate in the cytosol. Pyruvate carboxylase (EC 6.4.1.1), encoded by k141_30_38 or k141_32_13.
- Dihydrolipoamide + Nicotinamide adenine dinucleotide => H+ + Lipoamide + Nicotinamide adenine dinucleotide - reduced in the cytosol. Pyruvate dehydrogenase (dihydrolipoamide dehydrogenase) reversible (EC 1.8.1.4), encoded by k141_15_49 or k141_46_50 or k141_50_2.

Gluconeogenesis
- H+ + Lipoamide + Pyruvate => S-Acetyldihydrolipoamide + CO2 in the cytosol. Pyruvate dehydrogenase (lipoamide) (EC 1.2.4.1), encoded by k141_46_49 or (k141_46_49 and k141_46_50).
- S-Acetyldihydrolipoamide + Coenzyme A <=> Acetyl-CoA + Dihydrolipoamide in the cytosol. Pyruvate dehydrogenase (dihydrolipoamide) reversible (EC 2.3.1.12, 2.3.1.168), encoded by k141_46_49.

Transport, solvent extrusion
- ATP [cytosol] + H2O [cytosol] + Phenylethyl alcohol [cytosol] => ADP [cytosol] + H+ [cytosol] + Phenylethyl alcohol [extracellular space] + Phosphate [cytosol]. Phenylethanol extrusiont via ABC system, encoded by k141_8_88.

Aromatic Compounds Degradation, Phenylacetyl CoA Catabolom
- H2O + Phenethylamine + Pyrroloquinoline-quinone => Ammonium + Phenylacetaldehyde + Reduced pyrroloquinoline-quinone in the periplasm. Phenethylamine pqq  oxidoreductase  deaminating, no gene assigned.
- H+ + Phenylpyruvate => CO2 + Phenylacetaldehyde in the cytosol. Phenylpyruvate decarboxylase (EC 4.1.1.-, 4.1.1.43), encoded by k141_48_106.

Phenylalanine metabolism
- Hydrogen + O2 + Phenylacetyl-CoA => 1,2-Dihydroxy-1,2-dihydrophenylacetyl-CoA in the cytosol. Phenylacetyl-CoA oxygenase/reductase, no gene assigned.

Pantothenate and CoA biosynthesis
- H+ + N-Pantothenoylcysteine <=> CO2 + Pantetheine in the cytosol. PNCDC_1, no gene assigned.

CoA Biosynthesis
- D-4'-Phosphopantothenate + ATP + L-Cysteine => N-((R)-4-Phosphopantothenoyl)-L-cysteine + AMP + H+ + Diphosphate in the cytosol. 4'-Phosphopantothenate:L-cysteine ligase (EC 6.3.2.5), encoded by k141_41_18.

Translation
- Alpha-D-Ribose 5-phosphate + Uracil => H2O + Pseudouridine 5 phosphate in the cytosol. Pseudouridylate synthase, encoded by k141_15_82 or k141_34_134.

Raffinose Metabolism
- H2O + Raffinose => D-Fructose + Melibiose in the cytosol. Raffinose hydrolyzing enzyme (EC 3.2.1.26), encoded by k141_33_87.

Alternate Carbon source
- H2O + Raffinose => D-Fructose + Melibiose in the periplasm. Raffinose hydrolase (EC 3.2.1.26), encoded by k141_33_87.

Oxidoreduction of electron transfer metabolites
- H+ + Nicotinamide adenine dinucleotide phosphate - reduced + Succinyl-CoA <=> Coenzyme A + Nicotinamide adenine dinucleotide phosphate + Succinic semialdehyde in the cytosol. Succinyl-coA reductase (NADPH) (EC 1.2.1.76), encoded by k141_34_96 or k141_48_55.

MAL transport
- L-Malate [cytosol] + Succinate [extracellular space] <=> L-Malate [extracellular space] + Succinate [cytosol]. SUCMALt, no gene assigned.

Tryptophan metabolism
- 2-Oxoglutarate + L-Tryptophan <=> L-Glutamate + Indolepyruvate in the cytosol. Tryptophan transaminase (EC 2.6.1.27), encoded by k141_36_168 or k141_45_206 or k141_50_4.

Aminosugar metabolism
- H2O + UDP-N-acetyl-D-glucosamine <=> N-Acetyl-D-mannosamine + H+ + UDP in the cytosol. UDP-N-acetyl-D-glucosamine 2-epimerase (Hydrolysis) (EC 3.2.1.183, 5.1.3.14, 5.1.3.7), encoded by k141_30_19 or k141_45_33 or k141_5_16.
- UDP-N-acetyl-D-glucosamine <=> UDP-N-acetyl-D-galactosamine in the cytosol. UDP-N-acetylglucosamine 4-epimerase (EC 5.1.3.2, 5.1.3.7), encoded by k141_25_135 or k141_5_16.

Amino sugar and nucleotide sugar metabolism
- H+ + Nicotinamide adenine dinucleotide - reduced + UDP-N-acetyl-3-O-(1-carboxyvinyl)-D-glucosamine => Nicotinamide adenine dinucleotide + UDP-N-acetylmuramate in the cytosol. UAGHD, encoded by k141_41_27.